One subsystem of 169435.0 (lanl/friendlyNets), a genome-scale metabolic model of Anaerotruncus colihominis: 5 reactions and 9 genes.
The model file names no subsystems; reactions are grouped by the subsystem or pathway that their identifiers have in BiGG, VMH, KEGG or MetaCyc, so a group may be only a fragment of its pathway.

- (R)-3-Hydroxybutanoyl-CoA <-> Crotonyl-CoA + H2O in the cytosol. (3R)-3-Hydroxybutanoyl-CoA hydro-lyase (EC 4.2.1.55), encoded by NQ528_RS10410.
- Tartrate -> H2O + Oxaloacetate in the cytosol. (R,R)-tartrate hydro-lyase (oxaloacetate-forming) (EC 4.2.1.32), encoded by NQ528_RS08070 or NQ528_RS09755.
- 4-Hydroxy-2-oxoglutarate <-> Pyruvate + Glyoxalate in the cytosol. 4-hydroxy-2-oxoglutarate glyoxylate-lyase (pyruvate-forming) (EC 4.1.3.16, 4.1.3.42), encoded by (eda or NQ528_RS10015) and (eda or NQ528_RS10015).
- 2-Phosphoglycolate + H2O -> Phosphate + Glycolate in the cytosol. 2-Phosphoglycolate phosphohydrolase (EC 3.1.3.18), encoded by NQ528_RS09430 or NQ528_RS09745 or NQ528_RS06635.
- Glycolate + O2 -> Glyoxalate + H2O2 in the cytosol. Glycolate:oxygen 2-oxidoreductase (EC 1.1.3.15), encoded by NQ528_RS01775.

Subsystem: Glyoxylate and dicarboxylate metabolism